One subsystem of Path2Models BMID000000140620, a genome-scale metabolic model of Komagataella pastoris (strain GS115 / ATCC 20864): 6 reactions and 9 genes.
The model assigns no subsystems; reactions are grouped by the KEGG pathway of their KEGG reaction, so a group may be only a fragment of its pathway. Arrows are two-way because the pipeline did not curate directions.

- H2O + NAD(+) + L-glutamate ⇌ H(+) + NADH(2-) + NH4(+) + 2-oxoglutarate in the intracellular. L-glutamate:NAD+ oxidoreductase (deaminating) (EC 1.4.1.2, 1.4.1.3, 1.4.1.4), encoded by PAS_chr2_1_0311 or PAS_chr1_1_0107 or PAS_chr3_1024. KEGG R00243.
- H2O + L-alanine zwitterion + NAD(+) ⇌ H(+) + NADH(2-) + NH4(+) + pyruvate in the intracellular. L-Alanine:NAD+ oxidoreductase (deaminating) (EC 1.4.1.1), encoded by PAS_chr3_0482 or PAS_chr4_0416. KEGG R00396.
- H(+) + 3-sulfino-L-alanine ⇌ dioxygen + L-cysteine zwitterion in the intracellular. L-Cysteine:oxygen oxidoreductase (EC 1.13.11.20), encoded by PAS_chr2_2_0322. KEGG R00893.
- H(+) + L-cysteate(1-) ⇌ CO(2) + taurine in the intracellular. 3-Sulfo-L-alanine carboxy-lyase (taurine-forming) (EC 4.1.1.-, 4.1.1.15, 4.1.1.29), encoded by PAS_chr2_1_0343 or PAS_chr3_0965. KEGG R01682.
- H(+) + 3-sulfino-L-alanine ⇌ CO(2) + hypotaurine zwitterion in the intracellular. 3-Sulfino-L-alanine carboxy-lyase (EC 4.1.1.15, 4.1.1.29), encoded by PAS_chr2_1_0343 or PAS_chr3_0965. KEGG R02466.
- taurine + (5-L-Glutamyl)-peptide ⇌ a peptide + 5-Glutamyl-taurine in the intracellular. (5-L-glutamyl)-peptide:taurine 5-glutamyltransferase (EC 2.3.2.2), encoded by PAS_chr3_0561. KEGG R01687.

Subsystem: Taurine and hypotaurine metabolism